One subsystem of AGORA2 Blautia nov ERR1022435, a genome-scale metabolic model of Blautia nov ERR1022435, version 2.01: 10 reactions and 14 genes.

1. 3-deoxy-D-arabino-heptulosonate 7-phosphate synthetase, EC 4.1.2.15
   D-Erythrose 4-phosphate + H2O + Phosphoenolpyruvate -> 2-Dehydro-3-deoxy-D-arabino-heptonate 7-phosphate + phosphate  (cytosol)
   Genes: (ERR1022435.contigs.RAST.CDS.3863 or ERR1022435.contigs.RAST.CDS.2580) and unknown genes
   MetaNetX MNXR1486

2. 3-dehydroquinate synthase, EC 4.2.3.4
   2-Dehydro-3-deoxy-D-arabino-heptonate 7-phosphate -> 3-Dehydroquinate + phosphate  (cytosol)
   Genes: ERR1022435.contigs.RAST.CDS.3849
   MetaNetX MNXR1594

3. 3-dehydroquinate dehydratase, irreversible, EC 4.2.1.10
   3-Dehydroquinate -> 3-Dehydroshikimate + H2O  (cytosol)
   Genes: ERR1022435.contigs.RAST.CDS.3059
   MetaNetX MNXR55233

4. shikimate dehydrogenase, EC 1.1.1.25
   3-Dehydroshikimate + H+ + NADPH <-> NADP+ + Shikimate  (cytosol)
   Genes: ERR1022435.contigs.RAST.CDS.3063 or ERR1022435.contigs.RAST.CDS.3065
   MetaNetX MNXR55917

5. shikimate kinase, EC 2.7.1.71
   ATP + Shikimate -> ADP + H+ + Shikimate 5-phosphate  (cytosol)
   Genes: ERR1022435.contigs.RAST.CDS.1726 or ERR1022435.contigs.RAST.CDS.3533 or ERR1022435.contigs.RAST.CDS.3047
   MetaNetX MNXR4842

6. 3-phosphoshikimate 1-carboxyvinyltransferase, EC 2.5.1.19
   Phosphoenolpyruvate + Shikimate 5-phosphate <-> 5-O-(1-Carboxyvinyl)-3-phosphoshikimate + phosphate  (cytosol)
   Genes: ERR1022435.contigs.RAST.CDS.3735
   MetaNetX MNXR4464

7. chorismate synthase, EC 4.2.3.5
   5-O-(1-Carboxyvinyl)-3-phosphoshikimate -> chorismate + phosphate  (cytosol)
   Genes: ERR1022435.contigs.RAST.CDS.3663
   MetaNetX MNXR1160

8. L-arogenate:2-oxoglutarate aminotransferase, EC 2.6.1.57
   L-Arogenate + Oxaloacetate <-> L-aspartate + Prephenate  (cytosol)
   Genes: ERR1022435.contigs.RAST.CDS.2929
   MetaNetX MNXR8691

9. prephenate dehydratase, EC 4.2.1.51
   H+ + Prephenate -> CO2 + H2O + keto-phenylpyruvate  (cytosol)
   Genes: ERR1022435.contigs.RAST.CDS.2093
   MetaNetX MNXR4404

10. Phenylalanine Transaminase, EC 2.6.1.1, 2.6.1.42, 2.6.1.5, 2.6.1.57, 2.6.1.58, 2.6.1.9
   2-Oxoglutarate + L-phenylalanine <-> L-glutamate + keto-phenylpyruvate  (cytosol)
   Genes: ERR1022435.contigs.RAST.CDS.2929 or (ERR1022435.contigs.RAST.CDS.3029 and unknown gene)
   Rhea 25155; KEGG R00694; MetaNetX MNXR102631

Genes: ERR1022435.contigs.RAST.CDS.3663, ERR1022435.contigs.RAST.CDS.3863, ERR1022435.contigs.RAST.CDS.2580, ERR1022435.contigs.RAST.CDS.3849, ERR1022435.contigs.RAST.CDS.3059, ERR1022435.contigs.RAST.CDS.2929, ERR1022435.contigs.RAST.CDS.3029, ERR1022435.contigs.RAST.CDS.2093, ERR1022435.contigs.RAST.CDS.3735, ERR1022435.contigs.RAST.CDS.3063, ERR1022435.contigs.RAST.CDS.3065, ERR1022435.contigs.RAST.CDS.1726, ERR1022435.contigs.RAST.CDS.3533, ERR1022435.contigs.RAST.CDS.3047

Subsystem: Phenylalanine metabolism